Cardiolipin Biosynthesis CL(i-12:0/i-14:0/19:0/24:0) (SMP0501105)

Organism: Mus musculus
Category: Metabolite Pathway / Metabolic

Reactions among these elements:
1. Dihydroxyacetone phosphate + NADH => Glycerol 3-phosphate + NAD; catalysed by Glycerol-3-phosphate dehydrogenase [NAD(+)], cytoplasmic (Gpd1)
2. Isododecanoyl-CoA + Glycerol 3-phosphate => Coenzyme A + LysoPA(i-12:0/0:0); catalysed by Glycerol-3-phosphate acyltransferase
3. LysoPA(i-12:0/0:0) + Isotetradecanoyl-CoA => PA(i-12:0/i-14:0) + Coenzyme A; catalysed by 1-Acyl-sn-glycerol-3-phosphate acyltransferase epsilon
4. Cytidine triphosphate + PA(i-12:0/i-14:0) => Pyrophosphate + CDP-DG(i-12:0/i-14:0); catalysed by Phosphatidate cytidylyltransferase 2
5. CDP-DG(i-12:0/i-14:0) + Glycerol 3-phosphate => PGP(i-12:0/i-14:0) + Cytidine monophosphate; catalysed by CDP-diacylglycerol--glycerol-3-phosphate 3-phosphatidyltransferase, mitochondrial

Proteins:
Glycerol-3-phosphate dehydrogenase [NAD(+)], cytoplasmic (Gpd1, P13707); Glycerol-3-phosphate dehydrogenase [NAD(+)], cytoplasmic (Gpd1, Q5DTS5); 1-Acyl-sn-glycerol-3-phosphate acyltransferase epsilon (Agpat5, Q9D1E8); 1-acyl-sn-glycerol-3-phosphate acyltransferase epsilon (Agpat5, Q8CGN6); Phosphatidate cytidylyltransferase 2 (Cds2, Q99L43); Phosphatidate cytidylyltransferase 2 (Cds2, Q6NSU1); CDP-diacylglycerol--glycerol-3-phosphate 3-phosphatidyltransferase, mitochondrial (Pgs1, Q8BHF7); CDP-diacylglycerol--glycerol-3-phosphate 3-phosphatidyltransferase, mitochondrial (Pgs1, Q8R4R7); Phosphatidylglycerophosphatase and protein-tyrosine phosphatase 1 (Ptpmt1, Q66GT5); Phosphatidylglycerophosphatase and protein-tyrosine phosphatase 1 (Ptpmt1, Q9D622); Glycerol-3-phosphate acyltransferase; Cardiolipin synthase

Genes in the diagram:
Gpam, Crls1

Metabolites:
CDP-DG(i-12:0/i-14:0); Coenzyme A; Cytidine monophosphate; Cytidine triphosphate; Dihydroxyacetone phosphate; Glycerol 3-phosphate; Hydrogen Ion; Isododecanoyl-CoA; Isotetradecanoyl-CoA; LysoPA(i-12:0/0:0); NAD; NADH; PA(i-12:0/i-14:0); PG(16:0/16:0); PGP(i-12:0/i-14:0); Phosphate; Pyrophosphate; Water

Summary:
Cardiolipin (CL) is an important component of the inner mitochondrial membrane where it constitutes about 20% of the total lipid composition. It is essential for the optimal function of numerous enzymes that are involved in mitochondrial energy metabolism (Wikipedia). Cardiolipin biosynthesis occurs mainly in the mitochondria, but there also exists an alternative synthesis route for CDP-diacylglycerol that takes place in the endoplasmic reticulum. This second route may supplement this pathway. All membrane-localized enzymes are coloured dark green in the image. First, dihydroxyacetone phosphate (or glycerone phosphate) from glycolysis is used by the cytosolic enzyme glycerol-3-phosphate dehydrogenase [NAD(+)] to synthesize sn-glycerol 3-phosphate. Second, the mitochondrial outer membrane enzyme glycerol-3-phosphate acyltransferase esterifies an acyl-group to the sn-1 position of sn-glycerol 3-phosphate to form 1-acyl-sn-glycerol 3-phosphate (lysophosphatidic acid or LPA). Third, the enzyme 1-acyl-sn-glycerol-3-phosphate acyltransferase converts LPA into phosphatidic acid (PA or 1,2-diacyl-sn-glycerol 3-phosphate) by esterifying an acyl-group to the sn-2 position of the glycerol backbone. PA is then transferred to the inner mitochondrial membrane to continue cardiolipin synthesis. Fourth, magnesium-dependent phosphatidate cytidylyltransferase catalyzes the conversion of PA into CDP-diacylglycerol. Fifth, CDP-diacylglycerol--glycerol-3-phosphate 3-phosphatidyltransferase synthesizes phosphatidylglycerophosphate (PGP). Sixth, phosphatidylglycerophosphatase and protein-tyrosine phosphatase dephosphorylates PGP to form phosphatidylglycerol (PG). Last, cardiolipin synthase catalyzes the synthesis of cardiolipin by transferring a phosphatidyl group from a second CDP-diacylglycerol to PG. It requires a divalent metal cation cofactor.

References:
PMID 3027100, PMID 3755721, PMID 3015943, PMID 1721057, PMID 16682971, PMID 16141072